Psychrobacter_sp_A1_bc48_testmultiplegenomes (TheMEMOLab/SalmonMicrobialGenomeAtlas_SMGA): Pyrimidine synthesis
Organism: an organism or community that the file does not name
8 reactions and 9 genes.

reaction | equation | compartment | EC | gene rule | PMID
CBPS: Carbamoyl-Phosphate Synthase (Glutamine-Hydrolysing) | 2 ATP + L-glutamine + H2O + Bicarbonate => 2 ADP + Carbamoyl phosphate + L-glutamate + 2 H+ + phosphate | cytosol | 6.3.5.5 | Psychrobacter_sp._A1_bc48__testmultiplegenomes.RAST.CDS.2228 and Psychrobacter_sp._A1_bc48__testmultiplegenomes.RAST.CDS.2226 | -
ASPCT: aspartate carbamoyltransferase | L-aspartate + Carbamoyl phosphate => N-Carbamoyl-L-aspartate + H+ + phosphate | cytosol | 2.1.3.2 | Psychrobacter_sp._A1_bc48__testmultiplegenomes.RAST.CDS.894 | -
DHORTS: Dihydroorotase | (S)-dihydroorotate + H2O <=> N-Carbamoyl-L-aspartate + H+ | cytosol | 3.5.2.3 | Psychrobacter_sp._A1_bc48__testmultiplegenomes.RAST.CDS.2580 or Psychrobacter_sp._A1_bc48__testmultiplegenomes.RAST.CDS.895 | -
CTPS2: CTP Synthase (Glutamine) | ATP + L-glutamine + H2O + UTP => ADP + CTP + L-glutamate + 2 H+ + phosphate | cytosol | 6.3.4.2 | Psychrobacter_sp._A1_bc48__testmultiplegenomes.RAST.CDS.2592 | -
DHORD2: dihydoorotic acid dehydrogenase (quinone8) | (S)-dihydroorotate + Ubiquinone-8 => Orotate + Ubiquinol-8 | cytosol | - | Psychrobacter_sp._A1_bc48__testmultiplegenomes.RAST.CDS.2096 | -
OROTPT: Orotidine-5-phosphate pyrophosphate phosphoribosyltransferase | Orotate + 5-Phospho-alpha-D-ribose 1-diphosphate => Orotidine 5-phosphate + Diphosphate | cytosol | - | Psychrobacter_sp._A1_bc48__testmultiplegenomes.RAST.CDS.2782 | -
OMPDC: Orotidine-5-Phosphate Decarboxylase | H+ + Orotidine 5-phosphate => CO2 + UMP | cytosol | 4.1.1.23 | Psychrobacter_sp._A1_bc48__testmultiplegenomes.RAST.CDS.2412 | -
DHORD5: dihydroorotic acid (menaquinone-8) | (S)-dihydroorotate + Menaquinone 8 => Menaquinol 8 + Orotate | cytosol | - | Psychrobacter_sp._A1_bc48__testmultiplegenomes.RAST.CDS.2096 | -